One subsystem of AGORA2 Bacillus cereus BAG2X1 3, a genome-scale metabolic model of Bacillus cereus BAG2X1 3, version 2.01: 13 reactions and 22 genes.

- Acetoacetyl-CoA + Acetate <-> Acetoacetate + Acetyl-CoA in the cytosol. Acetyl-CoA:acetoacetyl-CoA transferase, reversible (EC 2.8.3.8), encoded by ICY_RS12980 and ICY_RS12985.
- (R)-3-hydroxybutyrate + Nicotinamide adenine dinucleotide <-> Acetoacetate + proton + Nicotinamide adenine dinucleotide - reduced in the cytosol. (R)-3-Hydroxybutanoate:NAD+ oxidoreductase (EC 1.1.1.30), encoded by ICY_RS06245 or WP_000258432.1.
- (R)-Acetoin + Coenzyme A + Nicotinamide adenine dinucleotide <-> Acetaldehyde + Acetyl-CoA + proton + Nicotinamide adenine dinucleotide - reduced in the cytosol. acetoin dehydrogenase complex (EC 2.3.1.190), no gene assigned.
- Acetate + Butanoyl-CoA <-> Acetyl-CoA + Butyrate in the cytosol. Acetyl-CoA:butyrate-CoA transferase, reversible (EC 2.8.3.8), encoded by ICY_RS12980 and ICY_RS12985.
- ATP + Butyrate <-> ADP + Butanoyl phosphate in the cytosol. Butyrate kinase, reversible (EC 2.7.2.7), encoded by ICY_RS05575 or WP_000115777.1.
- R R 2 3 Butanediol + Nicotinamide adenine dinucleotide <-> (R)-Acetoin + proton + Nicotinamide adenine dinucleotide - reduced in the cytosol. R R butanediol dehydrogenase (EC 1.1.1.4), encoded by ICY_RS20010.
- Glutaconoyl-CoA <-> crotonoyl-CoA(4-) + Carbon dioxide in the cytosol. Glutaconyl-1-CoA carboxy-lyase, encoded by WP_000701819.1.
- crotonoyl-CoA(4-) + proton + Nicotinamide adenine dinucleotide - reduced <-> Butanoyl-CoA + Nicotinamide adenine dinucleotide in the cytosol. acyl-CoA dehydrogenase (butanoyl-CoA) (EC 1.3.8.1), encoded by ICY_RS01530 or ICY_RS00095 or ICY_RS19930 or ICY_RS12810 or ICY_RS00090 or ICY_RS09955.
- Butanoyl-CoA + Flavin adenine dinucleotide oxidized -> crotonoyl-CoA(4-) + Flavin adenine dinucleotide reduced in the cytosol. acyl-CoA dehydrogenase (butanoyl-CoA), encoded by ICY_RS12125.
- Hydroxymethylglutaryl-CoA -> Acetoacetate + Acetyl-CoA in the cytosol. Hydroxymethylglutaryl-CoA lyase (EC 4.1.3.4), encoded by ICY_RS12110 or WP_000775451.1.
- Acetoacetyl-CoA + proton + Nicotinamide adenine dinucleotide phosphate - reduced -> (S)-3-hydroxybutanoyl-CoA(4-) + Nicotinamide adenine dinucleotide phosphate in the cytosol. acetoacetyl-CoA reductase reversible, encoded by (WP_000538852.1 or ICY_RS00085) or (ICY_RS00085 or WP_000538852.1).
- (S,S)-2,3-Butanediol + Nicotinamide adenine dinucleotide <-> (S)-Acetoin + proton + Nicotinamide adenine dinucleotide - reduced in the cytosol. (S,S)-Butane-2,3-diol:NAD+ oxidoreductase (EC 1.1.1.76), encoded by ICY_RS20010.
- Water + Nicotinamide adenine dinucleotide + Succinic semialdehyde <-> 2 proton + Nicotinamide adenine dinucleotide - reduced + Succinate in the cytosol. succinate-semialdehyde dehydrogenase (NAD), reversible (EC 1.2.1.16, 1.2.1.24), encoded by WP_000633368.1 or WP_000261834.1 or WP_000218132.1.

Genes: ICY_RS12980, ICY_RS12985, ICY_RS01530, ICY_RS00095, ICY_RS19930, ICY_RS12810, ICY_RS00090, ICY_RS09955, ICY_RS12125, ICY_RS06245, WP_000258432.1, ICY_RS20010, ICY_RS05575, WP_000115777.1, WP_000701819.1, ICY_RS12110, WP_000775451.1, WP_000538852.1, ICY_RS00085, WP_000633368.1, WP_000261834.1, WP_000218132.1

Subsystem: Butanoate metabolism